One subsystem of 645462.3 (emmamglass/PATHGENN), a genome-scale metabolic model of Clostridioides difficile CD196: 6 reactions and 7 genes.
The model file names no subsystems; reactions are grouped by the subsystem or pathway that their identifiers have in BiGG, VMH, KEGG or MetaCyc, so a group may be only a fragment of its pathway.
Gene identifiers with a prefix, such as cdc:CD196_0782, appear to be sequence matches in KEGG and can belong to other species.

1. Aconitate Hydratase, EC 4.2.1.3, 4.2.1.4
   Citrate <=> H2O + cis-Aconitate  (cytosol)
   Genes: cdc:CD196_0782

2. Aconitate Hydratase, Cytoplasmic, Putative / Citrate Hydro-Lyase/Aconitase, Putative, EC 4.2.1.3
   cis-Aconitate + H2O <=> Isocitrate  (cytosol)
   Genes: cdc:CD196_0782

3. Isocitrate dehydrogenase (NAD+), EC 1.1.1.286, 1.1.1.41
   NAD + Isocitrate => NADH + CO2 + 2-Oxoglutarate  (cytosol)
   Genes: cdc:CD196_0783

4. Fumarate Hydratase, EC 4.2.1.2
   L-Malate <=> H2O + Fumarate  (cytosol)
   Genes: cdf:CD630_10040 or cdf:CD630_10030

5. Complex_II, EC 1.3.5.1
   Succinate + Q <=> QH2 + Fumarate  (cytosol)
   Genes: gfe:Gferi_05280 or abae:CL176_02520

6. Pyruvic Carboxylase, EC 6.4.1.1
   ATP + Pyruvate + H2CO3 => ADP + Phosphate + Oxaloacetate + H+  (cytosol)
   Genes: cdf:CD630_00210

Genes: cdc:CD196_0782, cdf:CD630_10040, cdf:CD630_10030, cdc:CD196_0783, cdf:CD630_00210, gfe:Gferi_05280, abae:CL176_02520

Subsystem: Citrate cycle (TCA cycle)